One subsystem of Path2Models BMID000000140506, a genome-scale metabolic model of Nakamurella multipartita (strain ATCC 700099 / DSM 44233 / JCM 9543 / Y-104): 1 reaction and 2 genes.
The model assigns no subsystems; reactions are grouped by the KEGG pathway of their KEGG reaction, so a group may be only a fragment of its pathway. Arrows are two-way because the pipeline did not curate directions.

1. L-tyrosine:2-oxoglutarate aminotransferase, EC 2.6.1.1, 2.6.1.5, 2.6.1.57, 2.6.1.9
   2-oxoglutarate + L-tyrosine zwitterion ⇌ 3-(4-hydroxyphenyl)pyruvate + L-glutamate  (intracellular)
   Genes: Namu_0303 or Namu_3162

Subsystem: Novobiocin biosynthesis